One subsystem of all_models_refined (auz107/DS_Lab), a genome-scale metabolic model of Chlamydomonas reinhardtii: 10 reactions and 8 genes.

1. serine C-palmitoyltransferase, EC 2.3.1.50
   H+ + Palmitoyl-CoA (n-C16:0CoA) + L-Serine -> 3-Dehydrosphinganine + CO2 + CoA  (cytosol)
   Genes: CRv4_Au5.s1.g2199.t1 and CRv4_Au5.s83.g15188.t1

2. 3-dehydrosphinganine reductase, EC 1.1.1.102
   3-Dehydrosphinganine + H+ + NADPH -> NADP+ + Sphinganine  (cytosol)
   Genes: CRv4_Au5.s17.g7096.t1

3. sphinganine oxygen oxidoreductase (NADPH, 4-hydroxylating), EC 1.14.13.169
   H+ + NADPH + O2 + Sphinganine -> H2O + NADP+ + Phytosphingosine  (cytosol)
   Genes: CRv4_Au5.s2.g8869.t1

4. sphinganine oxidoreductase, EC 1.3.99.-
   FAD + Sphinganine <-> FADH2 + Sphingosine  (cytosol)
   Genes: CRv4_Au5.s12.g3635.t1 or CRv4_Au5.s17.g7462.t1

5. sphingosine kinase
   ATP + Sphingosine -> ADP + H+ + Sphingosine 1-phosphate  (cytosol)
   Genes: CRv4_Au5.s12.g3675.t1

6. sphingosine 1-phosphate phosphatase, EC 3.1.3.4
   H2O + Sphingosine 1-phosphate -> Phosphate + Sphingosine  (cytosol)

7. sphingosine 1-phosphate aldolase
   Sphingosine 1-phosphate -> Ethanolamine phosphate + Hexadecenal  (cytosol)
   Genes: CRv4_Au5.s3.g10256.t1

8. sphinganine kinase, EC 2.7.1.91
   ATP + Sphinganine -> ADP + H+ + Sphinganine 1-phosphate  (cytosol)
   Genes: CRv4_Au5.s12.g3675.t1

9. sphinganine 1-phosphate phosphatase, EC 3.1.3, 3.1.3.-, 3.1.3.4
   H2O + Sphinganine 1-phosphate -> Phosphate + Sphinganine  (cytosol)

10. sphinganine 1-phosphate aldolase
   Sphinganine 1-phosphate -> Ethanolamine phosphate + Hexadecanal  (cytosol)
   Genes: CRv4_Au5.s3.g10256.t1

Subsystem: Sphingolipid metabolism